AGORA2 Salmonella enterica subsp enterica serovar Montevideo str 42N: Miscellaneous
Organism: Salmonella enterica subsp enterica serovar Montevideo str 42N
18 reactions and 29 genes.

- ADP + beta-L-Aldose 1-phosphate ⇌ ADP-aldose + phosphate in the cytosol. ADP:alpha-D-aldose-1-phosphate adenylyltransferase, encoded by WP_001092259.1.
- Amide + H2O ⇌ R total + Ammonium in the cytosol. Amide hydrolase, encoded by SEEM42N_RS35100 or WP_000800206.1.
- 2,3-bisphosphonato-D-glycerate(5-) + ATP + H+ ⇌ ADP + Cyclic 2,3-bisphospho-D-glycerate + phosphate in the cytosol. cyclic 2,3-diphosphoglycerate synthase, encoded by SEEM42N_RS39840 or WP_001219244.1.
- L-arginine + Glyceraldehyde 3-phosphate ⇌ H+ + L-N2-(2-Carboxyethyl)arginine + phosphate in the cytosol. D-Glyceraldehyde 3-phosphate phosphatase, encoded by WP_000357288.1 or SEEM42N_RS26825.
- CO2 + H2O ⇌ H+ + Bicarbonate in the cytosol. Carboxylic Acid Dissociation (EC 4.2.1.1), encoded by SEEM42N_RS45780 or WP_000651590.1. MetaNetX MNXR2856.
- Peptidylproline-(Omega=0) ⇌ Peptidylproline-(Omega=180) in the cytosol. Peptidylproline Cis-Trans-Isomerase (EC 5.2.1.8), encoded by WP_000861341.1 or WP_000969426.1. Rhea 16240; KEGG R04273.
- Histone-N6-Acetyl-L-Lysine + CoA ⇌ Histone-L-Lysine + Acetyl-CoA in the cytosol. Histone Acetyltransferase (EC 2.3.1.48), encoded by WP_000965733.1. Rhea 21995; KEGG R03552.
- N-Substituted-Aminoacyl-tRNA + H2O → N-Substituted-Amino-Acid + tRNA in the cytosol. Aminoacyl-tRNA Aminoacylhydrolase (EC 3.1.1.29), encoded by SEEM42N_RS37575. Rhea 54451; KEGG R04238.
- Peptide-2-[3-Carboxy-3-(Methylammonio)Propyl]-L-Histidine + S-Adenosyl-L-homocysteine + H+ ⇌ Peptide-2-(3-Carboxy-3-Aminopropyl)-L-Histidine + S-Adenosyl-L-methionine in the cytosol. S-Adenosyl-L-Methionine:2- (3-Carboxy-3-Aminopropyl)-L-Histidine Methyltransferase (EC 2.1.1.98), encoded by WP_000068738.1. Rhea 36422; KEGG R04481.
- 2-Oxocarboxylate + H+ ⇌ Aldehyde + CO2 in the cytosol. 2-Oxo-acid carboxy-lyase, encoded by SEEM42N_RS33335.
- Primary alcohol + NAD+ ⇌ Aldehyde + H+ + NADH in the cytosol. primary_alcohol:NAD+ oxidoreductase, encoded by SEEM42N_RS30630 or SEEM42N_RS43205 or SEEM42N_RS29385 or WP_000864935.1 or WP_000152558.1.
- 2-Hydroxymethylnaphthalene + NAD+ ⇌ 2-Naphthaldehyde + H+ + NADH in the cytosol. alcohol:NAD+ oxidoreductase, encoded by WP_000864935.1 or WP_000152558.1 or SEEM42N_RS30630 or SEEM42N_RS43205 or SEEM42N_RS29385.
- 1-Hydroxymethylnaphthalene + NAD+ ⇌ 1-Naphthaldehyde + H+ + NADH in the cytosol. alcohol:NAD+ oxidoreductase, encoded by WP_000864935.1 or WP_000152558.1 or SEEM42N_RS30630 or SEEM42N_RS43205 or SEEM42N_RS29385.
- H2O + Phosphate monoester ⇌ H+ + alcohol + phosphate in the cytosol. Orthophosphoric-monoester phosphohydrolase (alkaline optimum), encoded by WP_000985570.1 or WP_000217910.1.
- NAD+ + Peptide diphthamide ⇌ H+ + Nicotinamide + Peptide N-(ADP-D-ribosyl)diphthamide in the cytosol. NAD+:peptide-diphthamide N-(ADP-D-ribosyl)transferase, encoded by SEEM42N_RS28430 or WP_000477840.1.
- [Acetyl-CoA carboxylase] phosphate + H2O ⇌ [Acetyl-CoA carboxylase] + H+ + phosphate in the cytosol. [Acetyl-CoA carboxylase] phosphate phosphohydrolase, encoded by WP_000482224.1.
- Hydrogen peroxide + methanol → formaldehyde + 2 H2O in the cytosol. Peroxidase (Multiple Substrates) (EC 1.11.1.21, 1.11.1.6, 1.11.1.7), encoded by (SEEM42N_RS40990 or SEEM42N_RS35070 or WP_000019115.1) or (SEEM42N_RS35070 or WP_000244731.1). Rhea 30694; KEGG R00602; MetaNetX MNXR103159.
- Secondary alcohol + NAD+ ⇌ H+ + Ketone + NADH in the cytosol. Secondary_alcohol:NAD+ oxidoreductase, encoded by WP_000152558.1 or WP_000864935.1 or SEEM42N_RS43205 or SEEM42N_RS29385 or SEEM42N_RS30630.